One subsystem of GCA_003697165.2 (dienerlab/2026_strain_course), a genome-scale metabolic model of an organism or community that the file does not name: 6 reactions and 1 gene.

- NAD + Testosterone ⇌ H+ + NADH + Androstenedione in the cytosol. Testosterone:NAD+ 17-oxidoreductase (EC 1.1.1.51), encoded by CP033092_2_2994.
- NADP + Testosterone ⇌ H+ + NADPH + Androstenedione in the cytosol. Testosterone:NADP+ 17-oxidoreductase (EC 1.1.1.51), encoded by CP033092_2_2994.
- NAD + Estradiol ⇌ H+ + NADH + Estrone in the cytosol. Estradiol-17beta:NAD+ 17-oxidoreductase (EC 1.1.1.51), encoded by CP033092_2_2994.
- NADP + Estradiol ⇌ H+ + NADPH + Estrone in the cytosol. Estradiol-17beta:NADP+ 17-oxidoreductase (EC 1.1.1.51), encoded by CP033092_2_2994.
- NAD + Androstenediol ⇌ H+ + NADH + DHA in the cytosol. Androst-5-ene-3beta,17beta-diol:NAD+ oxidoreductase (EC 1.1.1.51), encoded by CP033092_2_2994.
- NADP + Androstenediol ⇌ H+ + NADPH + DHA in the cytosol. Androst-5-ene-3beta,17beta-diol:NADP+ oxidoreductase (EC 1.1.1.51), encoded by CP033092_2_2994.

Subsystem: testosterone and androsterone degradation to androstendione